AGORA2 Bacteroides nov ERR2221300: Fructose and mannose metabolism
Organism: Bacteroides nov ERR2221300
12 reactions and 17 genes.

1. D-Fructose 1-Phosphate D-Glyceraldehyde-3-Phosphate-Lyase (FBA2), EC 4.1.2.13
   D-Fructose 1-phosphate ⇌ Dihydroxyacetone phosphate + D-Glyceraldehyde  (cytosol)
   Genes: ERR2221300.contigs.RAST.CDS.3998

2. Rhamnulose-1-phosphate aldolase (RMPA), EC 4.1.2.19
   L-Rhamnulose 1-phosphate ⇌ Dihydroxyacetone phosphate + (S)-lactaldehyde  (cytosol)
   Genes: ERR2221300.contigs.RAST.CDS.701

3. Mannose-1-Phosphate Guanylyltransferase (GDP) (MAN1PT2), EC 2.7.7.22
   GDP + proton + D-Mannose 1-phosphate → GDP-alpha-D-mannose(2-) + hydrogenphosphate  (cytosol)
   Genes: ERR2221300.contigs.RAST.CDS.1158 or ERR2221300.contigs.RAST.CDS.3913

4. GDP-D-Mannose Dehydratase (GMAND), EC 4.2.1.47
   GDP-alpha-D-mannose(2-) → GDP-4-dehydro-6-deoxy-alpha-D-mannose(2-) + Water  (cytosol)
   Genes: ERR2221300.contigs.RAST.CDS.3709

5. GDP-L-Fucose Synthase (GFUCS), EC 1.1.1.271
   GDP-4-dehydro-6-deoxy-alpha-D-mannose(2-) + proton + Nicotinamide adenine dinucleotide phosphate - reduced → GDP-L-fucose(2-) + Nicotinamide adenine dinucleotide phosphate  (cytosol)
   Genes: ERR2221300.contigs.RAST.CDS.3708

6. Alpha-galactosidase (EC 3.2.1.22) (MANA4)
   Water + mannotriose (beta-1,4) ⇌ D-Galactose + Melibiose  (cytosol)
   Genes: ERR2221300.contigs.RAST.CDS.2083 or ERR2221300.contigs.RAST.CDS.2339 or ERR2221300.contigs.RAST.CDS.2295

7. Phosphomannomutase (PMANM), EC 5.4.2.8
   D-Mannose 1-phosphate ⇌ D-Mannose 6-phosphate  (cytosol)
   Genes: ERR2221300.contigs.RAST.CDS.3455

8. Mannose-6-Phosphate Isomerase (MAN6PI), EC 5.3.1.8
   D-Mannose 6-phosphate ⇌ D-Fructose 6-phosphate  (cytosol)
   Genes: ERR2221300.contigs.RAST.CDS.396 or ERR2221300.contigs.RAST.CDS.4178

9. L-rhamnose isomerase (RMI), EC 5.3.1.14
   L-Rhamnose ⇌ L-Rhamnulose  (cytosol)
   Genes: ERR2221300.contigs.RAST.CDS.703

10. rhamnulokinase (RMK), EC 2.7.1.5
   ATP + L-Rhamnulose → ADP + proton + L-Rhamnulose 1-phosphate  (cytosol)
   Genes: ERR2221300.contigs.RAST.CDS.704

11. D-Sorbitol Dehydrogenase (D-Fructose Producing) (SBTD_D2), EC 1.1.1.14, 1.1.1.15
   Nicotinamide adenine dinucleotide + D-glucitol → D-Fructose + proton + Nicotinamide adenine dinucleotide - reduced  (cytosol)
   Genes: ERR2221300.contigs.RAST.CDS.1837

12. Hexokinase (D-Fructose:ATP) (HEX7), EC 2.7.1.1, 2.7.1.4
   ATP + D-Fructose → ADP + D-Fructose 6-phosphate + proton  (cytosol)
   Genes: ERR2221300.contigs.RAST.CDS.951 or ERR2221300.contigs.RAST.CDS.4028